Leukotriene metabolism in Mus musculus
Subsystem of Pre-synaptic neuron GSMM (SchroederLabWSU/ecMMU1868-TPS), a genome-scale metabolic model of Mus musculus. It holds 39 reactions and 22 genes.

reaction | equation | compartment | EC | gene rule | PMID
HMR_1081: Leukotriene-C4 Synthase | Reduced Glutathione + Leukotriene A4 + 0.0484688 prot_A0A1Y7VLL2 -> Leukotriene C4 | cytoplasm | - | Ltc4s | -
HMR_1084_EXP_1: Gamma-Glutamyltransferase | H+ [extracellular] + Leukotriene C4 [extracellular] + 0.00155933 prot_A0A087WNR3 [cytoplasm] -> 5-L-Gamma-Glutamyl Amino Acid [extracellular] + Leukotriene D4 [extracellular] | several | - | Ggt5 | -
HMR_1085_EXP_1: Membrane Dipeptidase | H2O [extracellular] + Leukotriene D4 [extracellular] + 0.00422798 prot_A0A1D5RM32 [cytoplasm] -> Glycine [extracellular] + Leukotriene E4 [extracellular] | several | - | Dpep1 | -
HMR_1085_EXP_2: Membrane Dipeptidase | H2O [extracellular] + Leukotriene D4 [extracellular] + 9.02961 prot_Q9DA79 [cytoplasm] -> Glycine [extracellular] + Leukotriene E4 [extracellular] | several | - | Dpep3 | -
HMR_1085_EXP_3: Membrane Dipeptidase | H2O [extracellular] + Leukotriene D4 [extracellular] + 0.0128538 prot_A0A2K6EDK8 [cytoplasm] -> Glycine [extracellular] + Leukotriene E4 [extracellular] | several | - | Dpep2 | -
HMR_1084_EXP_2: Gamma-Glutamyltransferase | H+ [extracellular] + Leukotriene C4 [extracellular] + 0.0139438 prot_D3YVX1 [cytoplasm] -> 5-L-Gamma-Glutamyl Amino Acid [extracellular] + Leukotriene D4 [extracellular] | several | - | Ggt1 | -
HMR_1084_EXP_3: Gamma-Glutamyltransferase | H+ [extracellular] + Leukotriene C4 [extracellular] + 0.310606 prot_A2AQN2 [cytoplasm] -> 5-L-Gamma-Glutamyl Amino Acid [extracellular] + Leukotriene D4 [extracellular] | several | - | Ggt7 | -
HMR_1084_EXP_4: Gamma-Glutamyltransferase | H+ [extracellular] + Leukotriene C4 [extracellular] + 0.0121466 prot_A7DTG9 [cytoplasm] -> 5-L-Gamma-Glutamyl Amino Acid [extracellular] + Leukotriene D4 [extracellular] | several | - | Ggt6 | -
HMR_1102_EXP_1: Carbonyl Reductase (NADPH) | Leukotriene B4 [mitochondrion] + NADP+ [mitochondrion] + 0.733902 prot_A0A2I3BPY3 [cytoplasm] -> 12-Oxo-Leukotriene B4 [mitochondrion] + H+ [mitochondrion] + NADPH [mitochondrion] | several | - | Dhrs4 | -
HMR_1102_EXP_2: Carbonyl Reductase (NADPH) | Leukotriene B4 [mitochondrion] + NADP+ [mitochondrion] + 0.0345991 prot_B2RXY7 [cytoplasm] -> 12-Oxo-Leukotriene B4 [mitochondrion] + H+ [mitochondrion] + NADPH [mitochondrion] | several | - | Cbr1 | -
HMR_1102_EXP_3: Carbonyl Reductase (NADPH) | Leukotriene B4 [mitochondrion] + NADP+ [mitochondrion] + 0.231851 prot_A0A338P797 [cytoplasm] -> 12-Oxo-Leukotriene B4 [mitochondrion] + H+ [mitochondrion] + NADPH [mitochondrion] | several | - | Cbr3 | -
HMR_1126_EXP_1: Leukotriene-B4 20-Monooxygenase | H+ + Leukotriene B4 + NADPH + Oxygen + 5.11651 prot_B2RY43 -> H2O + W-Hydroxyl Leukotriene B4 + NADP+ | cytoplasm | - | Cyp4f40 | -
HMR_1129_EXP_1: Alcohol Dehydrogenase | W-Hydroxyl Leukotriene B4 + NAD+ + 29.922 prot_A0A087WS19 -> 20-Oxo-Leukotriene B4 + H+ + NADH | cytoplasm | - | Adhfe1 | -
HMR_1129_REV_EXP_1: Alcohol Dehydrogenase (reversible) | 20-Oxo-Leukotriene B4 + H+ + NADH + 29.922 prot_A0A087WS19 -> W-Hydroxyl Leukotriene B4 + NAD+ | cytoplasm | - | Adhfe1 | -
HMR_1129_EXP_2: Alcohol Dehydrogenase | W-Hydroxyl Leukotriene B4 + NAD+ + 2.01884 prot_A0A1D5RMB0 -> 20-Oxo-Leukotriene B4 + H+ + NADH | cytoplasm | - | Adh6b | -
HMR_1129_REV_EXP_2: Alcohol Dehydrogenase (reversible) | 20-Oxo-Leukotriene B4 + H+ + NADH + 0.243846 prot_A0A1D5RMB0 -> W-Hydroxyl Leukotriene B4 + NAD+ | cytoplasm | - | Adh6b | -
HMR_1129_EXP_3: Alcohol Dehydrogenase | W-Hydroxyl Leukotriene B4 + NAD+ + 0.149607 prot_E0CXV3 -> 20-Oxo-Leukotriene B4 + H+ + NADH | cytoplasm | - | Adh1 | -
HMR_1129_REV_EXP_3: Alcohol Dehydrogenase (reversible) | 20-Oxo-Leukotriene B4 + H+ + NADH + 0.0105871 prot_E0CXV3 -> W-Hydroxyl Leukotriene B4 + NAD+ | cytoplasm | - | Adh1 | -
HMR_1129_EXP_4: Alcohol Dehydrogenase | W-Hydroxyl Leukotriene B4 + NAD+ + 0.0515736 prot_Q3UMM7 -> 20-Oxo-Leukotriene B4 + H+ + NADH | cytoplasm | - | Adh7 | -
HMR_1129_REV_EXP_4: Alcohol Dehydrogenase (reversible) | 20-Oxo-Leukotriene B4 + H+ + NADH + 0.0515736 prot_Q3UMM7 -> W-Hydroxyl Leukotriene B4 + NAD+ | cytoplasm | - | Adh7 | -
HMR_1129_EXP_5: Alcohol Dehydrogenase | W-Hydroxyl Leukotriene B4 + NAD+ + 5.4916 prot_A0A0G2JDX2 -> 20-Oxo-Leukotriene B4 + H+ + NADH | cytoplasm | - | Adh5 | -
HMR_1129_REV_EXP_5: Alcohol Dehydrogenase (reversible) | 20-Oxo-Leukotriene B4 + H+ + NADH + 0.248279 prot_A0A0G2JDX2 -> W-Hydroxyl Leukotriene B4 + NAD+ | cytoplasm | - | Adh5 | -
HMR_1129_EXP_6: Alcohol Dehydrogenase | W-Hydroxyl Leukotriene B4 + NAD+ + 0.216731 prot_Q496S1 -> 20-Oxo-Leukotriene B4 + H+ + NADH | cytoplasm | - | Adh4 | -
HMR_1129_REV_EXP_6: Alcohol Dehydrogenase (reversible) | 20-Oxo-Leukotriene B4 + H+ + NADH + 0.0181735 prot_Q496S1 -> W-Hydroxyl Leukotriene B4 + NAD+ | cytoplasm | - | Adh4 | -
HMR_1126_EXP_2: Leukotriene-B4 20-Monooxygenase | H+ + Leukotriene B4 + NADPH + Oxygen + 0.00142967 prot_A0A494BAE0 -> H2O + W-Hydroxyl Leukotriene B4 + NADP+ | cytoplasm | - | Cyp4f39 | -
HMR_1126_EXP_3: Leukotriene-B4 20-Monooxygenase | H+ + Leukotriene B4 + NADPH + Oxygen + 70.4665 prot_Q99N16 -> H2O + W-Hydroxyl Leukotriene B4 + NADP+ | cytoplasm | - | Cyp4f18 | -
HMR_1126_EXP_4: Leukotriene-B4 20-Monooxygenase | H+ + Leukotriene B4 + NADPH + Oxygen + 19.6978 prot_Q8VCA4 -> H2O + W-Hydroxyl Leukotriene B4 + NADP+ | cytoplasm | - | Cyp4f15 | -
HMR_1126_EXP_5: Leukotriene-B4 20-Monooxygenase | H+ + Leukotriene B4 + NADPH + Oxygen + 14.641 prot_Q99N19 -> H2O + W-Hydroxyl Leukotriene B4 + NADP+ | cytoplasm | - | Cyp4f13 | -
HMR_1127_EXP_1: Leukotriene-B4 20-Monooxygenase | H+ [mitochondrion] + Leukotriene B4 [mitochondrion] + NADPH [mitochondrion] + Oxygen [mitochondrion] + 5.11651 prot_B2RY43 [cytoplasm] -> H2O [mitochondrion] + W-Hydroxyl Leukotriene B4 [mitochondrion] + NADP+ [mitochondrion] | several | - | Cyp4f40 | -
HMR_1127_EXP_2: Leukotriene-B4 20-Monooxygenase | H+ [mitochondrion] + Leukotriene B4 [mitochondrion] + NADPH [mitochondrion] + Oxygen [mitochondrion] + 0.00142967 prot_A0A494BAE0 [cytoplasm] -> H2O [mitochondrion] + W-Hydroxyl Leukotriene B4 [mitochondrion] + NADP+ [mitochondrion] | several | - | Cyp4f39 | -
HMR_1127_EXP_3: Leukotriene-B4 20-Monooxygenase | H+ [mitochondrion] + Leukotriene B4 [mitochondrion] + NADPH [mitochondrion] + Oxygen [mitochondrion] + 70.4665 prot_Q99N16 [cytoplasm] -> H2O [mitochondrion] + W-Hydroxyl Leukotriene B4 [mitochondrion] + NADP+ [mitochondrion] | several | - | Cyp4f18 | -
HMR_1127_EXP_4: Leukotriene-B4 20-Monooxygenase | H+ [mitochondrion] + Leukotriene B4 [mitochondrion] + NADPH [mitochondrion] + Oxygen [mitochondrion] + 19.6978 prot_Q8VCA4 [cytoplasm] -> H2O [mitochondrion] + W-Hydroxyl Leukotriene B4 [mitochondrion] + NADP+ [mitochondrion] | several | - | Cyp4f15 | -
HMR_1127_EXP_5: Leukotriene-B4 20-Monooxygenase | H+ [mitochondrion] + Leukotriene B4 [mitochondrion] + NADPH [mitochondrion] + Oxygen [mitochondrion] + 14.641 prot_Q99N19 [cytoplasm] -> H2O [mitochondrion] + W-Hydroxyl Leukotriene B4 [mitochondrion] + NADP+ [mitochondrion] | several | - | Cyp4f13 | -
HMR_1280_EXP_1: Carbonyl Reductase (NADPH) | 10,11-Dihydro-12-Epi-Leukotriene B4 + NADP+ + 1.59166 prot_A0A2I3BPY3 -> 10,11-Dihydro-12-Oxo-Ltb4 + H+ + NADPH | cytoplasm | - | Dhrs4 | -
HMR_1280_REV_EXP_1: Carbonyl Reductase (NADPH) (reversible) | 10,11-Dihydro-12-Oxo-Ltb4 + H+ + NADPH + 1.49742 prot_A0A2I3BPY3 -> 10,11-Dihydro-12-Epi-Leukotriene B4 + NADP+ | cytoplasm | - | Dhrs4 | -
HMR_1280_EXP_2: Carbonyl Reductase (NADPH) | 10,11-Dihydro-12-Epi-Leukotriene B4 + NADP+ + 0.0345991 prot_B2RXY7 -> 10,11-Dihydro-12-Oxo-Ltb4 + H+ + NADPH | cytoplasm | - | Cbr1 | -
HMR_1280_REV_EXP_2: Carbonyl Reductase (NADPH) (reversible) | 10,11-Dihydro-12-Oxo-Ltb4 + H+ + NADPH + 0.0345991 prot_B2RXY7 -> 10,11-Dihydro-12-Epi-Leukotriene B4 + NADP+ | cytoplasm | - | Cbr1 | -
HMR_1280_EXP_3: Carbonyl Reductase (NADPH) | 10,11-Dihydro-12-Epi-Leukotriene B4 + NADP+ + 1.45221 prot_A0A338P797 -> 10,11-Dihydro-12-Oxo-Ltb4 + H+ + NADPH | cytoplasm | - | Cbr3 | -
HMR_1280_REV_EXP_3: Carbonyl Reductase (NADPH) (reversible) | 10,11-Dihydro-12-Oxo-Ltb4 + H+ + NADPH + 0.626753 prot_A0A338P797 -> 10,11-Dihydro-12-Epi-Leukotriene B4 + NADP+ | cytoplasm | - | Cbr3 | -

Genes: Ltc4s, Ggt5, Ggt1, Ggt7, Ggt6, Dpep1, Dpep3, Dpep2, Dhrs4, Cbr1, Cbr3, Cyp4f40, Cyp4f39, Cyp4f18, Cyp4f15, Cyp4f13, Adhfe1, Adh6b, Adh1, Adh7, Adh5, Adh4